Glycine and Serine Metabolism in an organism or community that the file does not name
Subsystem of target_model_Cluster23_nrps (kaist-sbml/gem), a genome-scale metabolic model of an organism or community that the file does not name. It holds 8 reactions and 16 genes.

1. glycerate kinase, EC 2.7.1.165, 2.7.1.31
   (R)-Glycerate + ATP → D-Glycerate 2-phosphate + ADP + H+  (cytoplasm)
   Genes: SAP1_RS10140

2. phosphoglycerate dehydrogenase, EC 1.1.1.95
   3-Phospho-D-glycerate + NAD+ → 3-Phosphohydroxypyruvate + H+ + NADH  (cytoplasm)
   Genes: SAP1_RS14265 or SAP1_RS38520

3. phosphoserine transaminase, EC 2.6.1.52
   3-Phosphohydroxypyruvate + L-Glutamate → 2-Oxoglutarate + O-Phospho-L-serine  (cytoplasm)
   Genes: SAP1_RS20125

4. phosphoserine phosphatase (L-serine), EC 3.1.3.3
   O-Phospho-L-serine + H2O → Phosphate + L-Serine  (cytoplasm)
   Genes: SAP1_RS33345

5. glycine hydroxymethyltransferase
   5,6,7,8-Tetrahydrofolate + L-Serine → H2O + Glycine + 5,10-Methylenetetrahydrofolate  (cytoplasm)
   Genes: SAP1_RS14495 or SAP1_RS17750 or SAP1_RS15155 or SAP1_RS14495 or SAP1_RS17750 or SAP1_RS15155

6. glycine C-acetyltransferase, EC 2.3.1.29, 2.3.1.37
   Acetyl-CoA + Glycine ⇌ CoA + L-2-Amino-3-oxobutanoate  (cytoplasm)
   Genes: SAP1_RS08655 or SAP1_RS00965 or SAP1_RS36535

7. L-serine deaminase, EC 4.3.1.15, 4.3.1.17, 4.3.1.19
   L-Serine → Ammonium + Pyruvate  (cytoplasm)
   Genes: SAP1_RS17150 or SAP1_RS14500

8. L-threonine dehydrogenase, EC 1.1.1.103
   L-Threonine + NAD+ → L-2-Amino-3-oxobutanoate + NADH + H+  (cytoplasm)
   Genes: SAP1_RS32770 or SAP1_RS08660 or SAP1_RS34135

Genes: SAP1_RS14495, SAP1_RS17750, SAP1_RS15155, SAP1_RS08655, SAP1_RS00965, SAP1_RS36535, SAP1_RS10140, SAP1_RS14265, SAP1_RS38520, SAP1_RS20125, SAP1_RS33345, SAP1_RS17150, SAP1_RS14500, SAP1_RS32770, SAP1_RS08660, SAP1_RS34135